A KEGG organism pathway
Organism: Staphylococcus aureus subsp. aureus HO 5096 0412 (MRSA) (Prokaryotes > Bacteria > Bacilli > Staphylococcus)
Genes are placed on KEGG's reference pathway by orthology. The organism may not use every step.

## Reactions
Lactoyl-CoA => (S)-Lactate. Lactoyl-CoA + Acetate <=> (S)-Lactate + Acetyl-CoA (R05508, EC 2.8.3.1). Catalysed by propionate CoA-transferase: fadX (SAEMRSA15_01930).
3-Vinylcatechol => 2-Hydroxy-6-oxoocta-2,4,7-trienoate. 3-Vinylcatechol + Oxygen <=> 2-Hydroxy-6-oxoocta-2,4,7-trienoate (R05404, EC 1.13.11.2). Catalysed by catechol 2,3-dioxygenase: SAEMRSA15_24200.

The pathway described above: Styrene degradation - Staphylococcus aureus subsp. aureus HO 5096 0412 (MRSA)
KEGG pathway sux00643
Class: Metabolism > Xenobiotics biodegradation and metabolism
